One subsystem of CL_bin_17_pep (JianfengLiu1/Biohydrogen_GEMs_iMeta), a genome-scale metabolic model of an organism or community that the file does not name: 5 reactions and 3 genes.
The model file names no subsystems; reactions are grouped by the subsystem or pathway that their identifiers have in BiGG, VMH, KEGG or MetaCyc, so a group may be only a fragment of its pathway.

1. CD6P
   CTP + D-Fructose 6-phosphate → CDP + D-Fructose 1,6-bisphosphate + H+  (cytosol)
   Genes: CL_bin_17_GM001065

2. D Fructose 1 phosphate D glyceraldehyde 3 phosphate lyase, EC 4.1.2.13
   D-Fructose 1-phosphate ⇌ Dihydroxyacetone phosphate + D-Glyceraldehyde  (cytosol)
   Genes: CL_bin_17_GM000516

3. ID6P
   D-Fructose 6-phosphate + ITP → D-Fructose 1,6-bisphosphate + H+ + IDP  (cytosol)
   Genes: CL_bin_17_GM001065

4. D sorbitol dehydrogenase  D fructose producing, EC 1.1.1.14, 1.1.1.15
   NAD+ + D-Sorbitol → D-Fructose + H+ + NADH  (cytosol)
   Genes: CL_bin_17_GM000536

5. UTP:D-fructose-6-phosphate 1-phosphotransferase EC:2.7.1.11
   D-Fructose 6-phosphate + UTP → D-Fructose 1,6-bisphosphate + H+ + UDP  (cytosol)
   Genes: CL_bin_17_GM001065

Genes: CL_bin_17_GM001065, CL_bin_17_GM000516, CL_bin_17_GM000536

Subsystem: Fructose and mannose metabolism